2702.327 (emmamglass/bacterialvaginosis_interactions): Starch and sucrose metabolism
Organism: Gardnerella vaginalis
12 reactions and 16 genes.
The model file names no subsystems; reactions are grouped by the subsystem or pathway that their identifiers have in BiGG, VMH, KEGG or MetaCyc, so a group may be only a fragment of its pathway.
Identifiers like gvg:HMPREF0421_20237 are KEGG genes, often of other species, which seem to stand in for this genome's matching genes.

1. 1,4-alpha-D-Glucan:orthophosphate alpha-D-glucosyltransferase (rxn31426_c), EC 2.4.1.1
   Amylose + Glucose-1-phosphate ⇌ Starch + Phosphate  (cytosol)
   Genes: gvg:HMPREF0421_20237 or gvh:HMPREF9231_0237 or gvh:HMPREF9231_0024 or gvg:HMPREF0421_21227 or gvh:HMPREF9231_1311 or gva:HMPREF0424_0610

2. beta-D-Glucose 1-phosphate 1,6-phosphomutase (rxn01967_c), EC 5.4.2.6
   beta-D-Glucose 1-phosphate ⇌ beta-D-Glucose 6-phosphate  (cytosol)
   Genes: mbu:Mbur_1556 or aarg:Aargi30884_05980

3. maltose glucohydrolase (rxn32595_c), EC 3.2.1.20
   Maltose + H2O ⇌ 2 ALPHA-D-GLUCOSE  (cytosol)
   Genes: ane:AN27039_2097 or bpsc:BBPC_1736 or gwc:GWCH70_0704 or bfr:BF1397

4. R06088 (rxn28256_c), EC 3.2.1.20, 3.2.1.26, 3.2.1.48
   H2O + Sucrose ⇌ FRUCTOSE + ALPHA-D-GLUCOSE  (cytosol)
   Genes: ane:AN27039_2097 or bpsc:BBPC_1736 or gwc:GWCH70_0704 or bfr:BF1397

5. Isomaltose 6-alpha-D-glucanohydrolase (rxn15233_c), EC 3.2.1.10
   Brachiose + H2O ⇌ beta-D-Glucose + ALPHA-D-GLUCOSE  (cytosol)
   Genes: gvg:HMPREF0421_20204

6. Cellobiose Glucohydrolase (rxn33580_c), EC 3.2.1.21
   CELB + H2O ⇌ 2 beta-D-Glucose  (cytosol)
   Genes: noa:BKM31_32915

7. 1,4-beta-D-Glucan glucohydrolase (rxn15521_c), EC 3.2.1.74
   Celloheptaose + H2O ⇌ Cellohexaose + ALPHA-D-GLUCOSE  (cytosol)

8. 1,4-beta-D-Glucan glucohydrolase (rxn03488_c), EC 3.2.1.74
   Cellohexaose + H2O ⇌ Cellopentaose + D-Glucose  (cytosol)

9. D-Glucoside glucohydrolase (rxn06403_c), EC 3.2.1.21
   D-Glucoside + H2O ⇌ ROH + D-Glucose  (cytosol)
   Genes: noa:BKM31_32915

10. 1,4-beta-D-Glucan glucohydrolase (rxn02696_c), EC 3.2.1.74
   Cellopentaose + H2O ⇌ D-Glucose + Cellotetraose  (cytosol)

11. Hexokinase (rxn38344_c), EC 2.7.1.1, 2.7.1.4
   ATP + FRUCTOSE ⇌ ADP + H+ + 6-O-phosphonato-beta-D-fructofuranose  (cytosol)
   Genes: gvh:HMPREF9231_0350

12. Maltose alpha-D-glucosylmutase (rxn15226_c), EC 5.4.99.16
   Maltose ⇌ TRHL  (cytosol)
   Genes: gvh:HMPREF9231_1307

Genes: gvg:HMPREF0421_20237, gvh:HMPREF9231_0237, gvh:HMPREF9231_0024, gvg:HMPREF0421_21227, gvh:HMPREF9231_1311, gva:HMPREF0424_0610, mbu:Mbur_1556, aarg:Aargi30884_05980, ane:AN27039_2097, bpsc:BBPC_1736, gwc:GWCH70_0704, bfr:BF1397, noa:BKM31_32915, gvh:HMPREF9231_1307, gvg:HMPREF0421_20204, gvh:HMPREF9231_0350